# Propanoate metabolism - Campylobacter jejuni subsp. jejuni 00-2425
KEGG pathway cjei00640
Organism: Campylobacter jejuni subsp. jejuni 00-2425 (Prokaryotes > Bacteria > Campylobacterota > Campylobacter)
Derived from the reference map by orthology, which does not show that the pathway is active here.
Class: Metabolism > Carbohydrate metabolism

## Reactions
  (Z)-But-2-ene-1,2,3-tricarboxylate <=> (2S,3R)-3-Hydroxybutane-1,2,3-tricarboxylate. (2S,3R)-3-Hydroxybutane-1,2,3-tricarboxylate <=> (Z)-But-2-ene-1,2,3-tricarboxylate + H2O (R04425, EC 4.2.1.99). Catalysed by aconitate hydratase 2 / 2-methylisocitrate dehydratase: N135_00878.
  Propanoyl-CoA <=> Propionyladenylate. Propionyladenylate + CoA <=> AMP + Propanoyl-CoA (R00926, EC 6.2.1.1). Catalysed by acetyl-CoA synthetase: N135_01624.
  Propionyladenylate <=> Propanoate. ATP + Propanoate <=> Diphosphate + Propionyladenylate (R01354, EC 6.2.1.1). Catalysed by acetyl-CoA synthetase: N135_01624.
  Propanoyl phosphate <=> Propanoyl-CoA. Propanoyl-CoA + Orthophosphate <=> Propanoyl phosphate + CoA (R00921, EC 2.3.1.8). Catalysed by phosphate acetyltransferase: N135_00735.
  Propanoate <=> Propanoyl phosphate. ATP + Propanoate <=> ADP + Propanoyl phosphate (R01353, EC 2.7.2.1). Catalysed by acetate kinase: N135_00736.
  Acetyl-CoA => Malonyl-CoA. ATP + Acetyl-CoA + HCO3- <=> ADP + Orthophosphate + Malonyl-CoA (R00742, EC 6.4.1.2). Catalysed by acetyl-CoA carboxylase, biotin carboxylase subunit: N135_01378; acetyl-CoA carboxylase carboxyl transferase subunit alpha: N135_00491; acetyl-CoA carboxylase carboxyl transferase subunit beta: N135_00127; acetyl-CoA carboxylase biotin carboxyl carrier protein: N135_01379.
  Succinate <=> Succinyl-CoA. ATP + Succinate + CoA <=> ADP + Orthophosphate + Succinyl-CoA (R00405, EC 6.2.1.5). Catalysed by succinyl-CoA synthetase alpha subunit: N135_00583; succinyl-CoA synthetase beta subunit: sucC (N135_00582).
  2-Hydroxybutanoic acid <=> 2-Oxobutanoate. 2-Hydroxybutanoic acid + NAD+ <=> 2-Oxobutanoate + NADH + H+ (R01000, EC 1.1.1.27). Catalysed by L-lactate dehydrogenase: N135_01201.
